enterocyte_VMH_v3 (Anna-cell/mimeco): NAD Metabolism
Organism: Homo sapiens
6 reactions and 3 genes.
The model file names no subsystems; reactions are grouped by the subsystem or pathway that their identifiers have in BiGG, VMH, KEGG or MetaCyc, so a group may be only a fragment of its pathway.

reaction | equation | compartment | EC | gene rule | PMID
Deamino-NAD+ nucleotidohydrolase | H2O + Deamino-NAD+ -> 2 H+ + AMP + Nicotinate D-ribonucleotide | cytosol | 3.6.1.22, 3.6.1.9 | - | -
Nicotinate D-ribonucleotide phosphohydrolase | H2O + Nicotinate D-ribonucleotide -> phosphate + Nicotinate D-ribonucleoside | cytosol | 3.1.3.-, 3.1.3.5 | NT5C2 | -
Nicotinate D-ribonucleotide synthase (ATP) | ATP(4-) + Nicotinate D-ribonucleoside -> H+ + ADP + Nicotinate D-ribonucleotide | cytosol | 2.7.1.173 | - | -
NAD synthase (glutamine-hydrolysing) | H2O + ATP(4-) + L-glutamine + Deamino-NAD+ -> H+ + L-glutamate(1-) + NAD+ + AMP + Diphosphate | cytosol | 6.3.5.1 | NADSYN1 | -
NMN synthetase | H+ + 5-Phospho-alpha-D-ribose 1-diphosphate + Nicotinamide -> Diphosphate + NMN | cytosol | 2.4.2.12 | - | -
nucleotide phosphatase | H+ + Nicotinate + alpha-D-Ribose 1-phosphate -> phosphate + Nicotinate D-ribonucleoside | cytosol | 2.4.2.1 | PNP | -